A KEGG organism pathway
Organism: Picosynechococcus sp. PCC 73109 (Prokaryotes > Bacteria > Cyanobacteriota > Picosynechococcus)
Projected from a reference pathway through KEGG orthologs, so not all of it need apply to this organism.
Only part of this genome's gene assignments is listed here.

Reactions:
Stearoyl-CoA => Oleoyl-CoA. Stearoyl-CoA + 2 Ferrocytochrome b5 + Oxygen + 2 H+ <=> Oleoyl-CoA + 2 Ferricytochrome b5 + 2 H2O (R02222, EC 1.14.19.1). Catalysed by stearoyl-CoA desaturase (Delta-9 desaturase): AWQ23_14130.
Palmitoyl-CoA => Palmitoleoyl-CoA. Palmitoyl-CoA + 2 Ferrocytochrome b5 + Oxygen + 2 H+ <=> Palmitoleoyl-CoA + 2 Ferricytochrome b5 + 2 H2O (R12173, EC 1.14.19.1). Catalysed by stearoyl-CoA desaturase (Delta-9 desaturase): AWQ23_14130.

The pathway described above: Biosynthesis of unsaturated fatty acids - Picosynechococcus sp. PCC 73109
KEGG pathway syv01040
Class: Metabolism > Lipid metabolism
